# Biosynthesis of cofactors - Candidatus Puniceispirillum marinum (part 2 of 2)
KEGG pathway apb01240
Organism: Candidatus Puniceispirillum marinum (Prokaryotes > Bacteria > Alphaproteobacteria > Puniceispirillum)
Derived from the reference map by orthology, which does not show that the pathway is active here.
Only part of this genome's gene assignments is listed here.

Pimeloyl-ACP biosynthesis, BioC-BioH pathway, malonyl-ACP => pimeloyl-ACP (module M00572, partly present)
2) Malonyl-[acp] methyl ester => 3-Ketoglutaryl-[acp] methyl ester. Malonyl-[acp] methyl ester + Malonyl-[acyl-carrier protein] <=> 3-Ketoglutaryl-[acp] methyl ester + CO2 + Acyl-carrier protein (R10115, EC 2.3.1.179, 2.3.1.41). Catalysed by 3-oxoacyl-[acyl-carrier-protein] synthase I: SAR116_1573; 3-oxoacyl-[acyl-carrier-protein] synthase II: SAR116_0638.
3) 3-Ketoglutaryl-[acp] methyl ester => 3-Hydroxyglutaryl-[acp] methyl ester. 3-Ketoglutaryl-[acp] methyl ester + NADPH + H+ <=> 3-Hydroxyglutaryl-[acp] methyl ester + NADP+ (R10116, EC 1.1.1.100). Catalysed by 3-oxoacyl-[acyl-carrier protein] reductase: SAR116_0623, SAR116_0640, SAR116_1718.
4) 3-Hydroxyglutaryl-[acp] methyl ester => Enoylglutaryl-[acp] methyl ester. 3-Hydroxyglutaryl-[acp] methyl ester <=> Enoylglutaryl-[acp] methyl ester + H2O (R10117, EC 4.2.1.59). Catalysed by 3-hydroxyacyl-[acyl-carrier-protein] dehydratase: SAR116_0508.
5) Enoylglutaryl-[acp] methyl ester => Glutaryl-[acp] methyl ester. Enoylglutaryl-[acp] methyl ester + NADPH + H+ <=> Glutaryl-[acp] methyl ester + NADP+ (R10118, EC 1.3.1.10). Catalysed by enoyl-[acyl-carrier protein] reductase I: SAR116_1062, SAR116_1574.
6) Glutaryl-[acp] methyl ester => 3-Ketopimeloyl-[acp] methyl ester. Glutaryl-[acp] methyl ester + Malonyl-[acyl-carrier protein] <=> 3-Ketopimeloyl-[acp] methyl ester + CO2 + Acyl-carrier protein (R10119, EC 2.3.1.179, 2.3.1.41). Catalysed by 3-oxoacyl-[acyl-carrier-protein] synthase I: SAR116_1573; 3-oxoacyl-[acyl-carrier-protein] synthase II: SAR116_0638.
7) 3-Ketopimeloyl-[acp] methyl ester => 3-Hydroxypimeloyl-[acp] methyl ester. 3-Ketopimeloyl-[acp] methyl ester + NADPH + H+ <=> 3-Hydroxypimeloyl-[acp] methyl ester + NADP+ (R10120, EC 1.1.1.100). Catalysed by 3-oxoacyl-[acyl-carrier protein] reductase: SAR116_0623, SAR116_0640, SAR116_1718.
8) 3-Hydroxypimeloyl-[acp] methyl ester => Enoylpimeloyl-[acp] methyl ester. 3-Hydroxypimeloyl-[acp] methyl ester <=> Enoylpimeloyl-[acp] methyl ester + H2O (R10121, EC 4.2.1.59). Catalysed by 3-hydroxyacyl-[acyl-carrier-protein] dehydratase: SAR116_0508.
9) Enoylpimeloyl-[acp] methyl ester => Pimeloyl-[acyl-carrier protein] methyl ester. Enoylpimeloyl-[acp] methyl ester + NADPH + H+ <=> Pimeloyl-[acyl-carrier protein] methyl ester + NADP+ (R10122, EC 1.3.1.10). Catalysed by enoyl-[acyl-carrier protein] reductase I: SAR116_1062, SAR116_1574.
10) Pimeloyl-[acyl-carrier protein] methyl ester => Pimeloyl-[acyl-carrier protein]. Reaction R09725.

Tetrahydrofolate biosynthesis, mediated by ribA and trpF, GTP => THF (module M00840, partly present)
1) GTP => 2,5-Diamino-6-(5-phospho-D-ribosylamino)pyrimidin-4(3H)-one. Reaction R00425 (SAR116_1657, SAR116_0165), as in step 1 of module M00125.
2) 2,5-Diamino-6-(5-phospho-D-ribosylamino)pyrimidin-4(3H)-one => Dihydroneopterin phosphate. Reaction R11072.
3) Dihydroneopterin phosphate => 7,8-Dihydroneopterin. Reaction R04621.
4) 7,8-Dihydroneopterin => 6-(Hydroxymethyl)-7,8-dihydropterin. 7,8-Dihydroneopterin <=> Glycolaldehyde + 6-(Hydroxymethyl)-7,8-dihydropterin (R03504, EC 4.1.2.25). Catalysed by 7,8-dihydroneopterin aldolase/epimerase/oxygenase: SAR116_1861.
5) 6-(Hydroxymethyl)-7,8-dihydropterin => 6-Hydroxymethyl-7,8-dihydropterin diphosphate. ATP + 6-(Hydroxymethyl)-7,8-dihydropterin <=> AMP + 6-Hydroxymethyl-7,8-dihydropterin diphosphate (R03503, EC 2.7.6.3). Catalysed by 2-amino-4-hydroxy-6-hydroxymethyldihydropteridine diphosphokinase: SAR116_0538.
6) From the product of step 4: 6-(Hydroxymethyl)-7,8-dihydropterin => Dihydropteroate. 6-(Hydroxymethyl)-7,8-dihydropterin + 4-Aminobenzoate <=> Dihydropteroate + H2O (R03066, EC 2.5.1.15). Catalysed by dihydropteroate synthase: SAR116_2304.
7) From the product of step 5: 6-Hydroxymethyl-7,8-dihydropterin diphosphate => Dihydropteroate. 6-Hydroxymethyl-7,8-dihydropterin diphosphate + 4-Aminobenzoate <=> Diphosphate + Dihydropteroate (R03067, EC 2.5.1.15). Catalysed by dihydropteroate synthase: SAR116_2304.
8) Dihydropteroate => Dihydrofolate. ATP + Dihydropteroate + L-Glutamate <=> ADP + Orthophosphate + Dihydrofolate (R02237, EC 6.3.2.12, 6.3.2.17). Catalysed by dihydrofolate synthase / folylpolyglutamate synthase: SAR116_1259.
9) Dihydrofolate <=> Tetrahydrofolate. Tetrahydrofolate + NAD+ <=> Dihydrofolate + NADH + H+ (R00936, EC 1.5.1.3). Catalysed by dihydrofolate reductase: SAR116_0720. Alternatively: Tetrahydrofolate + NADP+ <=> Dihydrofolate + NADPH + H+ (R00939, EC 1.5.1.3). Catalysed by dihydrofolate reductase: SAR116_0720.

De novo pyrimidine biosynthesis, glutamine (+ PRPP) => UMP (module M00051, partly present)
1) L-Glutamine => Carbamoyl phosphate. 2 ATP + L-Glutamine + HCO3- + H2O <=> 2 ADP + Orthophosphate + L-Glutamate + Carbamoyl phosphate (R00575, EC 6.3.5.5). Catalysed by carbamoyl-phosphate synthase large subunit: SAR116_2229; carbamoyl-phosphate synthase small subunit: SAR116_2230.
2) Carbamoyl phosphate => N-Carbamoyl-L-aspartate. Carbamoyl phosphate + L-Aspartate <=> Orthophosphate + N-Carbamoyl-L-aspartate (R01397, EC 2.1.3.2). Catalysed by aspartate carbamoyltransferase catalytic subunit: SAR116_0613.
3) N-Carbamoyl-L-aspartate => (S)-Dihydroorotate. (S)-Dihydroorotate + H2O <=> N-Carbamoyl-L-aspartate (R01993, EC 3.5.2.3). Catalysed by dihydroorotase: SAR116_0614, SAR116_2039.
4) (S)-Dihydroorotate => Orotate. (S)-Dihydroorotate + Quinone <=> Orotate + Hydroquinone (R01868, EC 1.3.5.2). Catalysed by dihydroorotate dehydrogenase: SAR116_1903.
5) Orotate + 5-Phospho-alpha-D-ribose 1-diphosphate => Orotidine 5'-phosphate. Orotidine 5'-phosphate + Diphosphate <=> Orotate + 5-Phospho-alpha-D-ribose 1-diphosphate (R01870, EC 2.4.2.10). Catalysed by orotate phosphoribosyltransferase: SAR116_2005.
6) Orotidine 5'-phosphate => UMP. Orotidine 5'-phosphate <=> UMP + CO2 (R00965, EC 4.1.1.23). Catalysed by orotidine-5'-phosphate decarboxylase: SAR116_1406.

Ubiquinone biosynthesis, prokaryotes, chorismate (+ polyprenyl-PP) => ubiquinol (module M00117, partly present)
1) Chorismate <=> 4-Hydroxybenzoate. Reaction R01302.
2) 4-Hydroxybenzoate + all-trans-Polyprenyl diphosphate => 4-Hydroxy-3-polyprenylbenzoate. all-trans-Polyprenyl diphosphate + 4-Hydroxybenzoate <=> 4-Hydroxy-3-polyprenylbenzoate + Diphosphate (R05000, EC 2.5.1.39). Catalysed by 4-hydroxybenzoate polyprenyltransferase: SAR116_1126.
3) 4-Hydroxy-3-polyprenylbenzoate => 2-Polyprenylphenol. Reaction R04985.
4) 2-Polyprenylphenol => 2-Polyprenyl-6-hydroxyphenol. Reaction R08768.
5) 2-Polyprenyl-6-hydroxyphenol => 2-Polyprenyl-6-methoxyphenol. 2-Polyprenyl-6-hydroxyphenol + S-Adenosyl-L-methionine <=> 2-Polyprenyl-6-methoxyphenol + S-Adenosyl-L-homocysteine (R08769, EC 2.1.1.222). Catalysed by 2-polyprenyl-6-hydroxyphenyl methylase / 3-demethylubiquinone-9 3-methyltransferase: SAR116_1926.
6) 2-Polyprenyl-6-methoxyphenol => 2-Methoxy-6-all-trans-polyprenyl-1,4-benzoquinol. Reaction R12658.
7) 2-Methoxy-6-all-trans-polyprenyl-1,4-benzoquinol => 5-Methoxy-2-methyl-3-(all-trans-polyprenyl)benzene-1,4-diol. S-Adenosyl-L-methionine + 2-Methoxy-6-all-trans-polyprenyl-1,4-benzoquinol <=> S-Adenosyl-L-homocysteine + 5-Methoxy-2-methyl-3-(all-trans-polyprenyl)benzene-1,4-diol (R09737, EC 2.1.1.201). Catalysed by demethylmenaquinone methyltransferase / 2-methoxy-6-polyprenyl-1,4-benzoquinol methylase: SAR116_1563.
8) 5-Methoxy-2-methyl-3-(all-trans-polyprenyl)benzene-1,4-diol => 3-Demethylubiquinol. 5-Methoxy-2-methyl-3-(all-trans-polyprenyl)benzene-1,4-diol + Reduced acceptor + Oxygen <=> 3-Demethylubiquinol + Acceptor + H2O (R12067, EC 1.14.99.60). Catalysed by 3-demethoxyubiquinol 3-hydroxylase: SAR116_1150.
9) 3-Demethylubiquinol => Ubiquinol. S-Adenosyl-L-methionine + 3-Demethylubiquinol <=> S-Adenosyl-L-homocysteine + Ubiquinol (R12657, EC 2.1.1.64). Catalysed by 2-polyprenyl-6-hydroxyphenyl methylase / 3-demethylubiquinone-9 3-methyltransferase: SAR116_1926.

Pyridoxal phosphate biosynthesis, erythrose-4P => pyridoxal-P (module M00124, partly present)
1) D-Erythrose 4-phosphate <=> 4-Phospho-D-erythronate. Reaction R01825.
2) 4-Phospho-D-erythronate <=> 2-Oxo-3-hydroxy-4-phosphobutanoate. Reaction R04210.
3) 2-Oxo-3-hydroxy-4-phosphobutanoate <=> O-Phospho-4-hydroxy-L-threonine. O-Phospho-4-hydroxy-L-threonine + 2-Oxoglutarate <=> 2-Oxo-3-hydroxy-4-phosphobutanoate + L-Glutamate (R05085, EC 2.6.1.52). Catalysed by phosphoserine aminotransferase: SAR116_2306.
4) O-Phospho-4-hydroxy-L-threonine => 2-Amino-3-oxo-4-phosphonooxybutyrate. O-Phospho-4-hydroxy-L-threonine + NAD+ <=> 2-Amino-3-oxo-4-phosphonooxybutyrate + NADH + H+ (R05681, EC 1.1.1.262). Catalysed by 4-hydroxythreonine-4-phosphate dehydrogenase: SAR116_0634.
5) 2-Amino-3-oxo-4-phosphonooxybutyrate => 3-Amino-2-oxopropyl phosphate. 2-Amino-3-oxo-4-phosphonooxybutyrate <=> 3-Amino-2-oxopropyl phosphate + CO2 (R07406, EC 1.1.1.262). Catalysed by 4-hydroxythreonine-4-phosphate dehydrogenase: SAR116_0634.
6) 3-Amino-2-oxopropyl phosphate => Pyridoxine phosphate. 3-Amino-2-oxopropyl phosphate + 1-Deoxy-D-xylulose 5-phosphate <=> Pyridoxine phosphate + Orthophosphate + 2 H2O (R05838, EC 2.6.99.2). Catalysed by pyridoxine 5-phosphate synthase: SAR116_0534.
7) Pyridoxine phosphate => Pyridoxal phosphate. Pyridoxine phosphate + Oxygen <=> Hydrogen peroxide + Pyridoxal phosphate (R00278, EC 1.4.3.5). Catalysed by pyridoxamine 5'-phosphate oxidase: SAR116_1060.

Pantothenate biosynthesis, valine/L-aspartate => pantothenate (module M00119, partly present)
1) L-Valine <=> 3-Methyl-2-oxobutanoic acid. L-Valine + 2-Oxoglutarate <=> 3-Methyl-2-oxobutanoic acid + L-Glutamate (R01214, EC 2.6.1.42). Catalysed by branched-chain amino acid aminotransferase: SAR116_0958, SAR116_2206.
2) 3-Methyl-2-oxobutanoic acid => 2-Dehydropantoate. 5,10-Methylenetetrahydrofolate + 3-Methyl-2-oxobutanoic acid + H2O <=> Tetrahydrofolate + 2-Dehydropantoate (R01226, EC 2.1.2.11). Catalysed by 3-methyl-2-oxobutanoate hydroxymethyltransferase: SAR116_1349, SAR116_2112.
3) 2-Dehydropantoate => (R)-Pantoate. (R)-Pantoate + NADP+ <=> 2-Dehydropantoate + NADPH + H+ (R02472, EC 1.1.1.169). Catalysed by 2-dehydropantoate 2-reductase: SAR116_0261, SAR116_0920, SAR116_1212.
4) New starting compound: L-Aspartate => beta-Alanine. Reaction R00489.
5) (R)-Pantoate + beta-Alanine => Pantothenate. ATP + (R)-Pantoate + beta-Alanine <=> AMP + Diphosphate + Pantothenate (R02473, EC 6.3.2.1). Catalysed by pantoate--beta-alanine ligase: SAR116_1350.

Further reactions
  1-Deoxy-D-xylulose 5-phosphate + Iminoglycine + Thiocarboxy-[sulfur-carrier protein] => 2-[(2R,5Z)-2-Carboxy-4-methylthiazol-5(2H)-ylidene]ethyl phosphate. 1-Deoxy-D-xylulose 5-phosphate + Iminoglycine + Thiocarboxy-[sulfur-carrier protein] <=> 2-[(2R,5Z)-2-Carboxy-4-methylthiazol-5(2H)-ylidene]ethyl phosphate + Sulfur-carrier protein + 2 H2O (R10247, EC 2.8.1.10). Catalysed by thiazole synthase: SAR116_1974.
  4-Amino-2-methyl-5-(phosphooxymethyl)pyrimidine => 4-Amino-5-hydroxymethyl-2-methylpyrimidine diphosphate. ATP + 4-Amino-2-methyl-5-(phosphooxymethyl)pyrimidine <=> ADP + 4-Amino-5-hydroxymethyl-2-methylpyrimidine diphosphate (R04509, EC 2.7.4.7). Catalysed by hydroxymethylpyrimidine/phosphomethylpyrimidine kinase: SAR116_1977.
  4-Amino-5-hydroxymethyl-2-methylpyrimidine diphosphate + 2-(2-Carboxy-4-methylthiazol-5-yl)ethyl phosphate => Thiamin monophosphate. 4-Amino-5-hydroxymethyl-2-methylpyrimidine diphosphate + 2-(2-Carboxy-4-methylthiazol-5-yl)ethyl phosphate <=> Thiamin monophosphate + Diphosphate + CO2 (R10712, EC 2.5.1.3). Catalysed by thiamine-phosphate pyrophosphorylase: SAR116_1973.
  Demethylmenaquinol => Menaquinol. Demethylmenaquinol + S-Adenosyl-L-methionine <=> Menaquinol + S-Adenosyl-L-homocysteine (R09736, EC 2.1.1.163). Catalysed by demethylmenaquinone methyltransferase / 2-methoxy-6-polyprenyl-1,4-benzoquinol methylase: SAR116_1563.
  Coproporphyrin III => Fe-coproporphyrin III. Fe-coproporphyrin III + 2 H+ <=> Coproporphyrin III + Fe2+ (R11329, EC 4.99.1.9). Catalysed by protoporphyrin/coproporphyrin ferrochelatase: SAR116_0078.
  Nicotinate D-ribonucleotide => Deamino-NAD+. ATP + Nicotinate D-ribonucleotide <=> Diphosphate + Deamino-NAD+ (R03005, EC 2.7.7.18). Catalysed by nicotinate-nucleotide adenylyltransferase: SAR116_1851.
  Deamino-NAD+ => NAD+. ATP + Deamino-NAD+ + Ammonia <=> AMP + Diphosphate + NAD+ (R00189, EC 6.3.1.5). Catalysed by NAD+ synthase: SAR116_0680.
  Glycine => Iminoglycine. Glycine + Oxygen <=> Iminoglycine + Hydrogen peroxide (R07463, EC 1.4.3.19). Catalysed by glycine oxidase: SAR116_1976.
  Glycine => 5-Aminolevulinate. Succinyl-CoA + Glycine <=> 5-Aminolevulinate + CoA + CO2 (R00830, EC 2.3.1.37). Catalysed by 5-aminolevulinate synthase: SAR116_0081.
  Sirohydrochlorin => Siroheme. Siroheme + 2 H+ <=> Fe2+ + Sirohydrochlorin (R02864, EC 4.99.1.4). Catalysed by uroporphyrin-III C-methyltransferase / precorrin-2 dehydrogenase / sirohydrochlorin ferrochelatase: SAR116_1892.
  D-Glucose 1-phosphate => UDP-glucose. UTP + D-Glucose 1-phosphate <=> Diphosphate + UDP-glucose (R00289, EC 2.7.7.9). Catalysed by UTP--glucose-1-phosphate uridylyltransferase: SAR116_1671.
  UDP-glucose => UDP-glucuronate. UDP-glucose + H2O + 2 NAD+ <=> UDP-glucuronate + 2 NADH + 2 H+ (R00286, EC 1.1.1.22). Catalysed by UDPglucose 6-dehydrogenase: SAR116_1673.
  Thiamine => Thiamin diphosphate. ATP + Thiamine <=> AMP + Thiamin diphosphate (R00619, EC 2.7.6.2). Catalysed by thiamine pyrophosphokinase: SAR116_1165.
  3-Sulfopyruvate => Sulfoacetaldehyde. 3-Sulfopyruvate <=> Sulfoacetaldehyde + CO2 (R05774, EC 4.1.1.79). Catalysed by sulfopyruvate decarboxylase subunit alpha: SAR116_0338, SAR116_1938; sulfopyruvate decarboxylase subunit beta: SAR116_1937.
  3-Aminopropanal => beta-Alanine. 3-Aminopropanal + NAD+ + H2O <=> beta-Alanine + NADH + H+ (R00904, EC 1.2.1.3). Catalysed by aldehyde dehydrogenase (NAD+): SAR116_0754, SAR116_1715, SAR116_2169.
  Chorismate => 4-Amino-4-deoxychorismate. Chorismate + L-Glutamine <=> 4-Amino-4-deoxychorismate + L-Glutamate (R01716, EC 2.6.1.85). Catalysed by para-aminobenzoate synthetase component II: SAR116_0494; para-aminobenzoate synthetase component I: SAR116_0231.
  4-Amino-4-deoxychorismate => 4-Aminobenzoate. 4-Amino-4-deoxychorismate <=> 4-Aminobenzoate + Pyruvate (R05553, EC 4.1.3.38). Catalysed by 4-amino-4-deoxychorismate lyase: SAR116_0233.
  Heme => Heme O. Heme + H2O + trans,trans-Farnesyl diphosphate <=> Heme O + Diphosphate (R07411, EC 2.5.1.141). Catalysed by heme o synthase: SAR116_1118.
  Heme O => Heme A. Heme O + H2O + 2 Acceptor <=> Heme A + 2 Reduced acceptor (R07412, EC 1.17.99.9). Catalysed by heme a synthase: SAR116_1891.
  GTP => 7,8-Dihydroneopterin 3'-triphosphate. GTP + H2O <=> 7,8-Dihydroneopterin 3'-triphosphate + Formate (R00424, EC 3.5.4.16). Catalysed by GTP cyclohydrolase IA: SAR116_2443.
  4-Methyl-5-(2-phosphooxyethyl)thiazole + 4-Amino-5-hydroxymethyl-2-methylpyrimidine diphosphate => Thiamin monophosphate. 4-Amino-5-hydroxymethyl-2-methylpyrimidine diphosphate + 4-Methyl-5-(2-phosphooxyethyl)thiazole <=> Diphosphate + Thiamin monophosphate (R03223, EC 2.5.1.3). Catalysed by thiamine-phosphate pyrophosphorylase: SAR116_1973.
  NAD+ => NADP+. ATP + NAD+ <=> ADP + NADP+ (R00104, EC 2.7.1.23). Catalysed by NAD+ kinase: SAR116_0024.
  Dihydrofolate <=> Folate. Dihydrofolate + NAD+ <=> Folate + NADH + H+ (R02235, EC 1.5.1.3). Catalysed by dihydrofolate reductase: SAR116_0720.
  Folate => Tetrahydrofolate. Tetrahydrofolate + 2 NAD+ <=> Folate + 2 NADH + 2 H+ (R00937, EC 1.5.1.3). Catalysed by dihydrofolate reductase: SAR116_0720.
  Tetrahydrofolate <=> THF-L-glutamate. ATP + Tetrahydrofolate + L-Glutamate <=> ADP + Orthophosphate + THF-L-glutamate (R00942, EC 6.3.2.17). Catalysed by dihydrofolate synthase / folylpolyglutamate synthase: SAR116_1259.
  Folate => Tetrahydrofolate. Tetrahydrofolate + 2 NADP+ <=> Folate + 2 NADPH + 2 H+ (R00940, EC 1.5.1.3). Catalysed by dihydrofolate reductase: SAR116_0720.
  Dihydrofolate <=> Folate. Dihydrofolate + NADP+ <=> Folate + NADPH + H+ (R02236, EC 1.5.1.3). Catalysed by dihydrofolate reductase: SAR116_0720.
  UDP-glucuronate <=> UDP-D-galacturonate (R01385, EC 5.1.3.6). Catalysed by UDP-glucuronate 4-epimerase: SAR116_1941.
  Thiamine => 5-(2-Hydroxyethyl)-4-methylthiazole + 4-Amino-5-hydroxymethyl-2-methylpyrimidine. Thiamine + H2O <=> 4-Amino-5-hydroxymethyl-2-methylpyrimidine + 5-(2-Hydroxyethyl)-4-methylthiazole + H+ (R02133, EC 3.5.99.2). Catalysed by thiaminase (transcriptional activator TenA): SAR116_1969, SAR116_1970.
  4-Amino-5-hydroxymethyl-2-methylpyrimidine => 4-Amino-2-methyl-5-(phosphooxymethyl)pyrimidine. ATP + 4-Amino-5-hydroxymethyl-2-methylpyrimidine <=> ADP + 4-Amino-2-methyl-5-(phosphooxymethyl)pyrimidine (R03471, EC 2.7.1.49). Catalysed by hydroxymethylpyrimidine/phosphomethylpyrimidine kinase: SAR116_1977.
  Enzyme N6-(dihydrolipoyl)lysine <=> Enzyme N6-(lipoyl)lysine. Enzyme N6-(dihydrolipoyl)lysine + NAD+ <=> Enzyme N6-(lipoyl)lysine + NADH + H+ (R07618, EC 1.8.1.4). Catalysed by dihydrolipoyl dehydrogenase: SAR116_0208, SAR116_1836.
  Pyridoxal <=> Pyridoxal phosphate. ATP + Pyridoxal <=> ADP + Pyridoxal phosphate (R00174, EC 2.7.1.35). Catalysed by pyridoxine kinase: SAR116_1825.
  L-Methionine => S-Adenosyl-L-methionine. Orthophosphate + Diphosphate + S-Adenosyl-L-methionine <=> ATP + L-Methionine + H2O (R00177, EC 2.5.1.6). Catalysed by S-adenosylmethionine synthetase: SAR116_1585.
  Nicotinamide => Nicotinate. Nicotinamide + H2O <=> Nicotinate + Ammonia (R01268, EC 3.5.1.19). Catalysed by nicotinamidase/pyrazinamidase: SAR116_2021.
  Nicotinate => Nicotinate D-ribonucleotide. Nicotinate D-ribonucleotide + Diphosphate + ADP + Orthophosphate <=> Nicotinate + 5-Phospho-alpha-D-ribose 1-diphosphate + ATP + H2O + H+ (R01724, EC 6.3.4.21). Catalysed by nicotinate phosphoribosyltransferase: SAR116_0681.
  Cob(I)alamin => Cobamide coenzyme. ATP + Cob(I)alamin <=> Triphosphate + Cobamide coenzyme (R01492, EC 2.5.1.17). Catalysed by cob(I)alamin adenosyltransferase: SAR116_1871; cob(I)alamin adenosyltransferase: SAR116_0570.
  Pyridoxine <=> Pyridoxine phosphate. ATP + Pyridoxine <=> ADP + Pyridoxine phosphate (R01909, EC 2.7.1.35). Catalysed by pyridoxine kinase: SAR116_1825.
  3-(4-Hydroxyphenyl)pyruvate => Homogentisate. 3-(4-Hydroxyphenyl)pyruvate + Oxygen <=> Homogentisate + CO2 (R02521, EC 1.13.11.27). Catalysed by 4-hydroxyphenylpyruvate dioxygenase: SAR116_1810.
  L-Cysteine => [Enzyme]-S-sulfanylcysteine. [Enzyme]-cysteine + L-Cysteine <=> [Enzyme]-S-sulfanylcysteine + L-Alanine (R07460, EC 2.8.1.7). Catalysed by cysteine desulfurase: SAR116_1023.
  7,8-Dihydrobiopterin => Tetrahydrobiopterin. Tetrahydrobiopterin + NADP+ <=> 7,8-Dihydrobiopterin + NADPH + H+ (R11765, EC 1.5.1.3). Catalysed by dihydrofolate reductase: SAR116_0720.
  THF-polyglutamate <=> THF-polyglutamate. ATP + THF-polyglutamate(n) + L-Glutamate <=> ADP + Orthophosphate + THF-polyglutamate(n+1) (R04241, EC 6.3.2.17). Catalysed by dihydrofolate synthase / folylpolyglutamate synthase: SAR116_1259.

Modules complete in this genome
  Adenine ribonucleotide biosynthesis, IMP => ADP,ATP (M00049)
  Pyrimidine ribonucleotide biosynthesis, UMP => UDP/UTP,CDP/CTP (M00052)
  C1-unit interconversion, prokaryotes (M00140)
  Glutathione biosynthesis, glutamate => glutathione (M00118)
  Coenzyme A biosynthesis, pantothenate => CoA (M00120)
  Cobalamin biosynthesis, cobyrinate a,c-diamide => cobalamin (M00122)
  Lipoic acid biosynthesis, plants and bacteria, octanoyl-ACP => dihydrolipoyl-E2/H (M00881)
  Molybdenum cofactor biosynthesis, GTP => molybdenum cofactor (M00880)
